AGORA2 Carnobacterium maltaromaticum DSM 20722: CoA synthesis
Organism: Carnobacterium maltaromaticum DSM 20722
8 reactions and 6 genes.

1. acyl-carrier protein synthase, EC 2.7.8.7
   apoprotein + Coenzyme A => acyl carrier protein + proton + adenosine 3,5-bismonophosphate(4-)  (cytosol)
   Genes: IV75_RS08880
   MetaNetX MNXR81542

2. 2 dehydropantoate 2 reductase, EC 1.1.1.169
   2-Dehydropantoate + proton + Nicotinamide adenine dinucleotide phosphate - reduced <=> Nicotinamide adenine dinucleotide phosphate + (R)-Pantoate  (cytosol)
   Genes: IV75_RS05765
   MetaNetX MNXR1788

3. Pantothenate Kinase, EC 2.7.1.33
   ATP + (R)-Pantothenate => D-4-Phosphopantothenate + ADP + proton  (cytosol)
   Genes: IV75_RS08260
   Rhea 16376; KEGG R03018; MetaNetX MNXR103050

4. Phosphopantothenate-Cysteine Ligase, EC 6.3.2.-, 6.3.2.5
   D-4-Phosphopantothenate + ATP + L-cysteine => N-((R)-4-Phosphopantothenoyl)-L-cysteine + AMP + proton + Diphosphate  (cytosol)
   Genes: IV75_RS01270
   Rhea 25159; KEGG R04230; MetaNetX MNXR103120

5. Phosphopantothenoylcysteine Decarboxylase, EC 4.1.1.36
   N-((R)-4-Phosphopantothenoyl)-L-cysteine + proton => Carbon dioxide + Pantetheine 4-phosphate  (cytosol)
   Genes: IV75_RS01270 and IV75_RS01270
   Rhea 16796; KEGG R03269; MetaNetX MNXR103098

6. Phosphopantetheine Adenylyltransferase (Ec 2.7.7.3)
   ATP + proton + Pantetheine 4-phosphate => Dephospho-CoA + Diphosphate  (cytosol)
   Genes: IV75_RS00955
   MetaNetX MNXR4514

7. Dephospho Coenzyme A Kinase, EC 2.7.1.24
   ATP + Dephospho-CoA => ADP + Coenzyme A + proton  (cytosol)
   Genes: IV75_RS14225
   Rhea 18248; KEGG R00130; MetaNetX MNXR97762

8. (R)-4-Phosphopantothenate:L-Cysteine Ligase Ec:6.3.2.5
   D-4-Phosphopantothenate + CTP + L-cysteine => N-((R)-4-Phosphopantothenoyl)-L-cysteine + CMP + proton + Diphosphate  (cytosol)
   Genes: IV75_RS01270
   MetaNetX MNXR4400